A KEGG organism pathway
Organism: Sphingopyxis sp. USTB-05 (Prokaryotes > Bacteria > Alphaproteobacteria > Sphingopyxis)
Derived from the reference map by orthology, which does not show that the pathway is active here.
Only part of this genome's gene assignments is listed here.

[Reaction sequence 1]
1) D-Glucose 1-phosphate => dTDP-glucose. dTTP + D-Glucose 1-phosphate <=> Diphosphate + dTDP-glucose (R02328, EC 2.7.7.24). Catalysed by glucose-1-phosphate thymidylyltransferase: rfbA (KEC45_07430).
2) dTDP-glucose => dTDP-4-oxo-6-deoxy-D-glucose. dTDP-glucose <=> dTDP-4-oxo-6-deoxy-D-glucose + H2O (R06513, EC 4.2.1.46). Catalysed by dTDP-glucose 4,6-dehydratase: rfbB (KEC45_07440).
3) dTDP-4-oxo-6-deoxy-D-glucose <=> dTDP-4-dehydro-beta-L-rhamnose (R06514, EC 5.1.3.13). Catalysed by dTDP-4-dehydrorhamnose 3,5-epimerase: rfbC (KEC45_07445).
4) dTDP-4-dehydro-beta-L-rhamnose => dTDP-L-rhamnose. dTDP-L-rhamnose + NADP+ <=> dTDP-4-dehydro-beta-L-rhamnose + NADPH + H+ (R02777, EC 1.1.1.133). Catalysed by dTDP-4-dehydrorhamnose reductase: rfbD (KEC45_07435).

This pathway is Polyketide sugar unit biosynthesis - Sphingopyxis sp. USTB-05.
KEGG pathway spus00523
Class: Metabolism > Metabolism of terpenoids and polyketides

[Modules complete in this genome]
* dTDP-L-Rha biosynthesis, Glc-1P => dTDP-L-Rha (M00793)
